Cardiolipin Biosynthesis CL(i-14:0/a-15:0/18:2(9Z,11Z)/i-16:0) (SMP0061164, PW062115)

Organism: Homo sapiens
Category: Disease

Summary
Cardiolipin (CL) is an important component of the inner mitochondrial membrane where it constitutes about 20% of the total lipid composition. It is essential for the optimal function of numerous enzymes that are involved in mitochondrial energy metabolism. (Wikipedia) Cardiolipin biosynthesis occurs mainly in the mitochondria, but there also exists an alternative synthesis route for CDP-diacylglycerol that takes place in the endoplasmic reticulum. This second route may supplement this pathway. All membrane-localized enzymes are coloured dark green in the image. First, dihydroxyacetone phosphate (or glycerone phosphate) from glycolysis is used by the cytosolic enzyme glycerol-3-phosphate dehydrogenase [NAD(+)] to synthesize sn-glycerol 3-phosphate. Second, the mitochondrial outer membrane enzyme glycerol-3-phosphate acyltransferase esterifies an acyl-group to the sn-1 position of sn-glycerol 3-phosphate to form 1-acyl-sn-glycerol 3-phosphate (lysophosphatidic acid or LPA). Third, the enzyme 1-acyl-sn-glycerol-3-phosphate acyltransferase converts LPA into phosphatidic acid (PA or 1,2-diacyl-sn-glycerol 3-phosphate) by esterifying an acyl-group to the sn-2 position of the glycerol backbone. PA is then transferred to the inner mitochondrial membrane to continue cardiolipin synthesis. Fourth, magnesium-dependent phosphatidate cytidylyltransferase catalyzes the conversion of PA into CDP-diacylglycerol. Fifth, CDP-diacylglycerol--glycerol-3-phosphate 3-phosphatidyltransferase synthesizes phosphatidylglycerophosphate (PGP). Sixth, phosphatidylglycerophosphatase and protein-tyrosine phosphatase dephosphorylates PGP to form phosphatidylglycerol (PG). Last, cardiolipin synthase catalyzes the synthesis of cardiolipin by transferring a phosphatidyl group from a second CDP-diacylglycerol to PG. It requires a divalent metal cation cofactor. Newly synthesized cardiolipins undergo remodeling, a process carried out by the enzyme tafazzin. A mutated tafazzin gene disrupts this post-synthetic remodeling and causes Barth syndrome (BTHS), an X-linked human disease (PMID: 16973164). BTHS patients seem to lack acyl specificity and consequently, many potential cardiolipin species can exist (PMID: 16226238).

Proteins
Phosphatidate cytidylyltransferase 2 (CDS2, O95674); Cardiolipin synthase (CRLS1, Q9UJA2); CDP-diacylglycerol--glycerol-3-phosphate 3-phosphatidyltransferase, mitochondrial (PGS1, Q32NB8); Glycerol-3-phosphate acyltransferase 1, mitochondrial (GPAM, Q9HCL2); Glycerol-3-phosphate dehydrogenase [NAD(+)], cytoplasmic (GPD1, P21695); Phosphatidylglycerophosphatase and protein-tyrosine phosphatase 1 (PTPMT1, Q8WUK0); 1-acyl-sn-glycerol-3-phosphate acyltransferase epsilon (AGPAT5, Q9NUQ2)

Metabolites
Anteisopentadecanoyl-CoA; CDP-DG(18:2(9Z,11Z)/i-16:0); CDP-DG(i-14:0/a-15:0); CL(i-14:0/a-15:0/18:2(9Z,11Z)/i-16:0); Coenzyme A; Cytidine monophosphate; Cytidine triphosphate; Dihydroxyacetone phosphate; Glycerol 3-phosphate; Hydrogen Ion; Isotetradecanoyl-CoA; LPA(i-14:0/0:0); NAD; NADH; PA(i-14:0/a-15:0); PG(i-14:0/a-15:0); PGP(i-14:0/a-15:0); Phosphate; Pyrophosphate; Water

Reactions
1. NADH + Dihydroxyacetone phosphate + Hydrogen Ion => NAD + Glycerol 3-phosphate; catalysed by Glycerol-3-phosphate dehydrogenase [NAD(+)], cytoplasmic (GPD1)
2. Isotetradecanoyl-CoA + Glycerol 3-phosphate => Coenzyme A + LPA(i-14:0/0:0); catalysed by Glycerol-3-phosphate acyltransferase 1, mitochondrial (GPAM)
3. LPA(i-14:0/0:0) + Anteisopentadecanoyl-CoA => Coenzyme A + PA(i-14:0/a-15:0); catalysed by 1-acyl-sn-glycerol-3-phosphate acyltransferase epsilon (AGPAT5)
4. Cytidine triphosphate + PA(i-14:0/a-15:0) => CDP-DG(i-14:0/a-15:0) + Pyrophosphate; catalysed by Phosphatidate cytidylyltransferase 2 (CDS2); EC 2.7.7.41
5. CDP-DG(i-14:0/a-15:0) + Glycerol 3-phosphate => Cytidine monophosphate + PGP(i-14:0/a-15:0); catalysed by CDP-diacylglycerol--glycerol-3-phosphate 3-phosphatidyltransferase, mitochondrial (PGS1); EC 2.7.8.5
6. Water + PGP(i-14:0/a-15:0) => PG(i-14:0/a-15:0) + Phosphate; catalysed by Phosphatidylglycerophosphatase and protein-tyrosine phosphatase 1 (PTPMT1)
7. PG(i-14:0/a-15:0) + CDP-DG(18:2(9Z,11Z)/i-16:0) => Cytidine monophosphate + CL(i-14:0/a-15:0/18:2(9Z,11Z)/i-16:0); catalysed by Cardiolipin synthase (CRLS1)

Linked pathways
Glycolysis via Dihydroxyacetone phosphate

References
PMID 16678169, PMID 21173190, PMID 22409430, PMID 18238778, PMID 16460752, PMID 24549054, PMID 7772607, PMID 14702039, PMID 17974005